Lactobacillus brevis strain Q (Tjmoutinho/Lactobacillus): Histidine metabolism
Organism: Levilactobacillus brevis
4 reactions and 4 genes.
The model file names no subsystems; reactions are grouped by the subsystem or pathway that their identifiers have in BiGG, VMH, KEGG or MetaCyc, so a group may be only a fragment of its pathway.

1. beta-Alanyl-N(pai)-methyl-L-histidine hydrolase, EC 3.4.13.20, 3.4.13.5
   H2O + Anserine ⇌ beta-Alanine + 1-Methylhistidine  (cytosol)
   Genes: 1580_._134_._peg_._1911

2. N-Formyl-L-aspartate amidohydrolase, EC 3.5.1.15, 3.5.1.8
   H2O + N-Formyl-L-aspartate ⇌ L-Aspartate + Formate  (cytosol)
   Genes: 1580_._134_._peg_._2942

3. Imidazole acetaldehyde:NAD+ oxidoreductase, EC 1.2.1.3
   H2O + NAD + Imidazole acetaldehyde → NADH + 2 H+ + 4-Imidazoleacetate  (cytosol)
   Genes: 1580_._134_._peg_._1757

4. 5-Formiminotetrahydrofolate:L-glutamate N-formiminotransferase, EC 2.1.2.5
   L-Glutamate + 5-Formiminotetrahydrofolate ⇌ Tetrahydrofolate + N-Formimino-L-glutamate  (cytosol)
   Genes: 1580_._134_._peg_._2036